One subsystem of AGORA2 Escherichia coli PA2, a genome-scale metabolic model of Escherichia coli PA2, version 2.01: 1129 reactions (part 2 of 5).

211. Glucuronate transport in via proton symport AM1c-glucuronide (cyclosporine), periplasmatic
   AM1c-glucuronide (cyclosporine) [periplasm] + H+ [periplasm] => AM1c-glucuronide (cyclosporine) [cytosol] + H+ [cytosol]

212. N-(4-Hydroxyphenyl)Propanamide Glucuronide (AM5 Glucuronide) diffusion extracellular to periplasm
   N-(4-Hydroxyphenyl)Propanamide Glucuronide (AM5 Glucuronide) [extracellular space] <=> N-(4-Hydroxyphenyl)Propanamide Glucuronide (AM5 Glucuronide) [periplasm]

213. Glucuronate transport in via proton symport N-(4-Hydroxyphenyl)Propanamide Glucuronide (AM5 Glucuronide), periplasmatic
   N-(4-Hydroxyphenyl)Propanamide Glucuronide (AM5 Glucuronide) [periplasm] + H+ [periplasm] => N-(4-Hydroxyphenyl)Propanamide Glucuronide (AM5 Glucuronide) [cytosol] + H+ [cytosol]

214. beta-glucuronidase reaction product export N-(4-Hydroxyphenyl)Propanamide (AM5), periplasmatic
   N-(4-Hydroxyphenyl)Propanamide (AM5) [cytosol] => N-(4-Hydroxyphenyl)Propanamide (AM5) [periplasm]

215. N-(4-Hydroxyphenyl)Propanamide (AM5) diffusion extracellular to periplasm
   N-(4-Hydroxyphenyl)Propanamide (AM5) [extracellular space] <=> N-(4-Hydroxyphenyl)Propanamide (AM5) [periplasm]

216. Desmethylnoralfentanil Glucuronide (AM6 Glucuronide) diffusion extracellular to periplasm
   Desmethylnoralfentanil Glucuronide (AM6 Glucuronide) [extracellular space] <=> Desmethylnoralfentanil Glucuronide (AM6 Glucuronide) [periplasm]

217. Glucuronate transport in via proton symport Desmethylnoralfentanil Glucuronide (AM6 Glucuronide), periplasmatic
   Desmethylnoralfentanil Glucuronide (AM6 Glucuronide) [periplasm] + H+ [periplasm] => Desmethylnoralfentanil Glucuronide (AM6 Glucuronide) [cytosol] + H+ [cytosol]

218. beta-glucuronidase reaction product export Desmethylnoralfentanil (AM6), periplasmatic
   Desmethylnoralfentanil (AM6) [cytosol] => Desmethylnoralfentanil (AM6) [periplasm]

219. Desmethylnoralfentanil (AM6) diffusion extracellular to periplasm
   Desmethylnoralfentanil (AM6) [extracellular space] <=> Desmethylnoralfentanil (AM6) [periplasm]

220. Carboxylamiodarone Glucuronide (M19) diffusion extracellular to periplasm
   Carboxylamiodarone Glucuronide (M19) [extracellular space] <=> Carboxylamiodarone Glucuronide (M19) [periplasm]

221. Glucuronate transport in via proton symport Carboxylamiodarone Glucuronide (M19), periplasmatic
   Carboxylamiodarone Glucuronide (M19) [periplasm] + H+ [periplasm] => Carboxylamiodarone Glucuronide (M19) [cytosol] + H+ [cytosol]

222. beta-glucuronidase reaction product export Carboxylamiodarone (M12), periplasmatic
   Carboxylamiodarone (M12) [cytosol] => Carboxylamiodarone (M12) [periplasm]

223. Carboxylamiodarone (M12) diffusion extracellular to periplasm
   Carboxylamiodarone (M12) [extracellular space] <=> Carboxylamiodarone (M12) [periplasm]

224. Amiodarone Glucuronide (M16) diffusion extracellular to periplasm
   Amiodarone Glucuronide (M16) [extracellular space] <=> Amiodarone Glucuronide (M16) [periplasm]

225. Glucuronate transport in via proton symport Amiodarone Glucuronide (M16), periplasmatic
   Amiodarone Glucuronide (M16) [periplasm] + H+ [periplasm] => Amiodarone Glucuronide (M16) [cytosol] + H+ [cytosol]

226. beta-glucuronidase reaction product export Amiodarone, periplasmatic
   Amiodarone [cytosol] => Amiodarone [periplasm]

227. Amiodarone diffusion extracellular to periplasm
   Amiodarone [extracellular space] <=> Amiodarone [periplasm]

228. Amantadine M6 Glucuronide diffusion extracellular to periplasm
   Amantadine M6 Glucuronide [extracellular space] <=> Amantadine M6 Glucuronide [periplasm]

229. Glucuronate transport in via proton symport Amantadine M6 Glucuronide, periplasmatic
   Amantadine M6 Glucuronide [periplasm] + H+ [periplasm] => Amantadine M6 Glucuronide [cytosol] + H+ [cytosol]

230. beta-glucuronidase reaction product export Oxidation Product Of M3 M6, periplasmatic
   Oxidation Product Of M3 M6 [cytosol] => Oxidation Product Of M3 M6 [periplasm]

231. Oxidation Product Of M3 M6 diffusion extracellular to periplasm
   Oxidation Product Of M3 M6 [extracellular space] <=> Oxidation Product Of M3 M6 [periplasm]

232. 4-Aminobenzoylglycine Glucuronide diffusion extracellular to periplasm
   4-Aminobenzoylglycine Glucuronide [extracellular space] <=> 4-Aminobenzoylglycine Glucuronide [periplasm]

233. Glucuronate transport in via proton symport 4-Aminobenzoylglycine Glucuronide, periplasmatic
   4-Aminobenzoylglycine Glucuronide [periplasm] + H+ [periplasm] => 4-Aminobenzoylglycine Glucuronide [cytosol] + H+ [cytosol]

234. beta-glucuronidase reaction product export 4-Aminobenzoylglycine, periplasmatic
   4-Aminobenzoylglycine [cytosol] => 4-Aminobenzoylglycine [periplasm]

235. 4-Aminobenzoylglycine diffusion extracellular to periplasm
   4-Aminobenzoylglycine [extracellular space] <=> 4-Aminobenzoylglycine [periplasm]

236. 7-Amino Nitrozepam diffusion extracellular to periplasm
   7-Amino Nitrozepam [extracellular space] <=> 7-Amino Nitrozepam [periplasm]

237. L-arabinose diffusion extracellular to periplasm
   L-arabinose [extracellular space] <=> L-arabinose [periplasm]

238. L-arabinose transport via ABC system, periplasmatic, EC 3.6.3.17
   L-arabinose [periplasm] + ATP [cytosol] + H2O [cytosol] => ADP [cytosol] + L-arabinose [cytosol] + H+ [cytosol] + phosphate [cytosol]

239. Arbutin diffusion extracellular to periplasm
   Arbutin [extracellular space] <=> Arbutin [periplasm]

240. arbutin transport via PEP:Pyr PTS, periplasmatic
   Arbutin [periplasm] + Phosphoenolpyruvate [cytosol] => Arbutin 6-phosphate [cytosol] + Pyruvate [cytosol]

241. L-arginine diffusion extracellular to periplasm
   L-arginine [extracellular space] <=> L-arginine [periplasm]

242. Y+Lat2 Utilized Transport, periplasmatic
   L-arginine [periplasm] + Ornithine [cytosol] <=> L-arginine [cytosol] + Ornithine [periplasm]

243. ornithine transport via ABC system, periplasmatic, EC 3.6.3.21
   ATP [cytosol] + H2O [cytosol] + Ornithine [periplasm] => ADP [cytosol] + H+ [cytosol] + Ornithine [cytosol] + phosphate [cytosol]

244. putrescine/ornithine antiporter, periplasmatic
   Ornithine [cytosol] + Putrescine [periplasm] <=> Ornithine [periplasm] + Putrescine [cytosol]

245. Ornithine diffusion extracellular to periplasm
   Ornithine [extracellular space] <=> Ornithine [periplasm]

246. putrescine excretion (cytosol to extracellular), periplasmatic
   Putrescine [cytosol] => Putrescine [periplasm]

247. Putrescine-ABC transport, periplasmatic, EC 3.6.3.31
   ATP [cytosol] + H2O [cytosol] + Putrescine [periplasm] => ADP [cytosol] + H+ [cytosol] + phosphate [cytosol] + Putrescine [cytosol]

248. putrescine transport in via proton symport, periplasmatic
   H+ [periplasm] + Putrescine [periplasm] => H+ [cytosol] + Putrescine [cytosol]

249. Putrescine diffusion extracellular to periplasm
   Putrescine [extracellular space] <=> Putrescine [periplasm]

250. L-asparagine diffusion extracellular to periplasm
   L-asparagine [extracellular space] <=> L-asparagine [periplasm]

251. L-asparagine reversible transport via proton symport, periplasmatic
   L-asparagine [periplasm] + H+ [periplasm] <=> L-asparagine [cytosol] + H+ [cytosol]

252. arsenite diffusion extracellular to periplasm
   arsenite [extracellular space] <=> arsenite [periplasm]

253. arsenite transport via diffusion, periplasmatic
   arsenite [periplasm] <=> arsenite [cytosol]

254. arsenate diffusion extracellular to periplasm
   arsenate [extracellular space] <=> arsenate [periplasm]

255. Arsenate transport via permease, periplasmatic
   arsenate [periplasm] <=> arsenate [cytosol]

256. L-aspartate diffusion extracellular to periplasm
   L-aspartate [extracellular space] <=> L-aspartate [periplasm]

257. L-aspartate transport via ABC system, periplasmatic, EC 3.6.3.21
   L-aspartate [periplasm] + ATP [cytosol] + H2O [cytosol] => ADP [cytosol] + L-aspartate [cytosol] + H+ [cytosol] + phosphate [cytosol]

258. Aspartate transport via proton symport (2 H) irreversible, periplasmatic
   L-aspartate [periplasm] + 2 H+ [periplasm] => L-aspartate [cytosol] + 2 H+ [cytosol]

259. L-asparate transport via proton symport (3 H), periplasmatic
   L-aspartate [periplasm] + 3 H+ [periplasm] => L-aspartate [cytosol] + 3 H+ [cytosol]

260. beta-glucuronidase reaction product export atorvastatin-acid, periplasmatic
   atorvastatin-acid [cytosol] => atorvastatin-acid [periplasm]

261. atorvastatin-acid diffusion extracellular to periplasm
   atorvastatin-acid [extracellular space] <=> atorvastatin-acid [periplasm]

262. atorvastatin-acyl-glucuronide / G2 diffusion extracellular to periplasm
   atorvastatin-acyl-glucuronide / G2 [extracellular space] <=> atorvastatin-acyl-glucuronide / G2 [periplasm]

263. Glucuronate transport in via proton symport atorvastatin-acyl-glucuronide / G2, periplasmatic
   atorvastatin-acyl-glucuronide / G2 [periplasm] + H+ [periplasm] => atorvastatin-acyl-glucuronide / G2 [cytosol] + H+ [cytosol]

264. atorvastatin-ether-glucuronide -G1 diffusion extracellular to periplasm
   atorvastatin-ether-glucuronide -G1 [extracellular space] <=> atorvastatin-ether-glucuronide -G1 [periplasm]

265. Glucuronate transport in via proton symport atorvastatin-ether-glucuronide -G1, periplasmatic
   atorvastatin-ether-glucuronide -G1 [periplasm] + H+ [periplasm] => atorvastatin-ether-glucuronide -G1 [cytosol] + H+ [cytosol]

266. atorvastatin-lactone-ether-glucuronide / G3 diffusion extracellular to periplasm
   atorvastatin-lactone-ether-glucuronide / G3 [extracellular space] <=> atorvastatin-lactone-ether-glucuronide / G3 [periplasm]

267. Glucuronate transport in via proton symport atorvastatin-lactone-ether-glucuronide / G3, periplasmatic
   atorvastatin-lactone-ether-glucuronide / G3 [periplasm] + H+ [periplasm] => atorvastatin-lactone-ether-glucuronide / G3 [cytosol] + H+ [cytosol]

268. beta-glucuronidase reaction product export atorvastatin-lactone, periplasmatic
   atorvastatin-lactone [cytosol] => atorvastatin-lactone [periplasm]

269. atorvastatin-lactone diffusion extracellular to periplasm
   atorvastatin-lactone [extracellular space] <=> atorvastatin-lactone [periplasm]

270. Bis-(P-Hydroxy-Phenyl)-Pyridyl-2-Methane Glucuronide diffusion extracellular to periplasm
   Bis-(P-Hydroxy-Phenyl)-Pyridyl-2-Methane Glucuronide [extracellular space] <=> Bis-(P-Hydroxy-Phenyl)-Pyridyl-2-Methane Glucuronide [periplasm]

271. Glucuronate transport in via proton symport Bis-(P-Hydroxy-Phenyl)-Pyridyl-2-Methane Glucuronide, periplasmatic
   Bis-(P-Hydroxy-Phenyl)-Pyridyl-2-Methane Glucuronide [periplasm] + H+ [periplasm] => Bis-(P-Hydroxy-Phenyl)-Pyridyl-2-Methane Glucuronide [cytosol] + H+ [cytosol]

272. beta-glucuronidase reaction product export (Bis-(P-Hydroxyphenyl)-Pyridyl-2-Methane, periplasmatic
   (Bis-(P-Hydroxyphenyl)-Pyridyl-2-Methane [cytosol] => (Bis-(P-Hydroxyphenyl)-Pyridyl-2-Methane [periplasm]

273. (Bis-(P-Hydroxyphenyl)-Pyridyl-2-Methane diffusion extracellular to periplasm
   (Bis-(P-Hydroxyphenyl)-Pyridyl-2-Methane [extracellular space] <=> (Bis-(P-Hydroxyphenyl)-Pyridyl-2-Methane [periplasm]

274. beta-glucuronidase reaction product export BILR 355, periplasmatic
   BILR 355 [cytosol] => BILR 355 [periplasm]

275. BILR 355 diffusion extracellular to periplasm
   BILR 355 [extracellular space] <=> BILR 355 [periplasm]

276. BILR M10 diffusion extracellular to periplasm
   BILR M10 [extracellular space] <=> BILR M10 [periplasm]

277. Glucuronate transport in via proton symport BILR M10, periplasmatic
   BILR M10 [periplasm] + H+ [periplasm] => BILR M10 [cytosol] + H+ [cytosol]

278. BILR M12 diffusion extracellular to periplasm
   BILR M12 [extracellular space] <=> BILR M12 [periplasm]

279. Glucuronate transport in via proton symport BILR M12, periplasmatic
   BILR M12 [periplasm] + H+ [periplasm] => BILR M12 [cytosol] + H+ [cytosol]

280. beta-glucuronidase reaction product export BILR M14, periplasmatic
   BILR M14 [cytosol] => BILR M14 [periplasm]

281. BILR M14 diffusion extracellular to periplasm
   BILR M14 [extracellular space] <=> BILR M14 [periplasm]

282. BILR M15 diffusion extracellular to periplasm
   BILR M15 [extracellular space] <=> BILR M15 [periplasm]

283. Glucuronate transport in via proton symport BILR M15, periplasmatic
   BILR M15 [periplasm] + H+ [periplasm] => BILR M15 [cytosol] + H+ [cytosol]

284. BILR M16 diffusion extracellular to periplasm
   BILR M16 [extracellular space] <=> BILR M16 [periplasm]

285. Glucuronate transport in via proton symport BILR M16, periplasmatic
   BILR M16 [periplasm] + H+ [periplasm] => BILR M16 [cytosol] + H+ [cytosol]

286. beta-glucuronidase reaction product export BILR M7, periplasmatic
   BILR M7 [cytosol] => BILR M7 [periplasm]

287. BILR M7 diffusion extracellular to periplasm
   BILR M7 [extracellular space] <=> BILR M7 [periplasm]

288. Bosentan Glucuronide diffusion extracellular to periplasm
   Bosentan Glucuronide [extracellular space] <=> Bosentan Glucuronide [periplasm]

289. Glucuronate transport in via proton symport Bosentan Glucuronide, periplasmatic
   Bosentan Glucuronide [periplasm] + H+ [periplasm] => Bosentan Glucuronide [cytosol] + H+ [cytosol]

290. beta-glucuronidase reaction product export Bosentan, periplasmatic
   Bosentan [cytosol] => Bosentan [periplasm]

291. Bosentan diffusion extracellular to periplasm
   Bosentan [extracellular space] <=> Bosentan [periplasm]

292. Biotin diffusion extracellular to periplasm
   Biotin [extracellular space] <=> Biotin [periplasm]

293. Biotin uptake via permease (reversible), periplasmatic
   Biotin [periplasm] <=> Biotin [cytosol]

294. butanesulfonate diffusion extracellular to periplasm
   butanesulfonate [extracellular space] <=> butanesulfonate [periplasm]

295. butanesulfonate transport via ABC system, periplasmatic
   ATP [cytosol] + butanesulfonate [periplasm] + H2O [cytosol] => ADP [cytosol] + butanesulfonate [cytosol] + H+ [cytosol] + phosphate [cytosol]

296. Benzamide transport via proton symport, periplasm
   Benzamide [periplasm] + H+ [periplasm] <=> Benzamide [cytosol] + H+ [cytosol]

297. Benzoic Acid Glucuronide diffusion extracellular to periplasm
   Benzoic Acid Glucuronide [extracellular space] <=> Benzoic Acid Glucuronide [periplasm]

298. Glucuronate transport in via proton symport Benzoic Acid Glucuronide, periplasmatic
   Benzoic Acid Glucuronide [periplasm] + H+ [periplasm] => Benzoic Acid Glucuronide [cytosol] + H+ [cytosol]

299. beta-glucuronidase reaction product export Benzoate, periplasmatic
   benzoate [cytosol] => benzoate [periplasm]

300. benzoate diffusion extracellular to periplasm
   benzoate [extracellular space] <=> benzoate [periplasm]

301. chenodeoxycholate diffusion extracellular to periplasm
   chenodeoxycholate [extracellular space] <=> chenodeoxycholate [periplasm]

302. Bile acid transport, chenodeoxycholate, periplasmatic
   chenodeoxycholate [periplasm] + H+ [periplasm] <=> chenodeoxycholate [cytosol] + H+ [cytosol]

303. calcium(2+) diffusion extracellular to periplasm, EC 3.6.3.8
   calcium(2+) [extracellular space] <=> calcium(2+) [periplasm]

304. Calcium transport via proton antiport, irreversible, periplasmatic
   calcium(2+) [periplasm] + H+ [cytosol] => calcium(2+) [cytosol] + H+ [periplasm]

305. S-carboxy ibuprofen glucuronide diffusion extracellular to periplasm
   S-carboxy ibuprofen glucuronide [extracellular space] <=> S-carboxy ibuprofen glucuronide [periplasm]

306. Glucuronate transport in via proton symport (in),S-carboxy ibuprofen glucuronide, periplasmatic
   S-carboxy ibuprofen glucuronide [periplasm] + H+ [periplasm] => S-carboxy ibuprofen glucuronide [cytosol] + H+ [cytosol]

307. beta-glucuronidase reaction product export,S-carboxy ibuprofen, periplasmatic
   S-carboxy ibuprofen [cytosol] => S-carboxy ibuprofen [periplasm]

308. S-carboxy ibuprofen diffusion extracellular to periplasm
   S-carboxy ibuprofen [extracellular space] <=> S-carboxy ibuprofen [periplasm]

309. Cob(I)alamin diffusion extracellular to periplasm
   Cob(I)alamin [extracellular space] <=> Cob(I)alamin [periplasm]

310. Cob(1)alamin transport via ABC system, periplasmatic, EC 3.6.3.33
   ATP [cytosol] + Cob(I)alamin [periplasm] + H2O [cytosol] => ADP [cytosol] + Cob(I)alamin [cytosol] + H+ [cytosol] + phosphate [cytosol]

311. Cobalamin secretion, periplasmatic
   Cob(I)alamin [cytosol] => Cob(I)alamin [periplasm]

312. Cob(II)alamin diffusion extracellular to periplasm
   Cob(II)alamin [extracellular space] <=> Cob(II)alamin [periplasm]

313. Cob(II)alamin transport via ABC system, periplasmatic
   ATP [cytosol] + Cob(II)alamin [periplasm] + H2O [cytosol] => ADP [cytosol] + Cob(II)alamin [cytosol] + H+ [cytosol] + phosphate [cytosol]

314. Carbamazepine Glucuronide diffusion extracellular to periplasm
   Carbamazepine Glucuronide [extracellular space] <=> Carbamazepine Glucuronide [periplasm]

315. Glucuronate transport in via proton symport Carbamazepine Glucuronide, periplasmatic
   Carbamazepine Glucuronide [periplasm] + H+ [periplasm] => Carbamazepine Glucuronide [cytosol] + H+ [cytosol]

316. beta-glucuronidase reaction product export Carbamazepine, periplasmatic
   Carbamazepine [cytosol] => Carbamazepine [periplasm]

317. Carbamazepine diffusion extracellular to periplasm
   Carbamazepine [extracellular space] <=> Carbamazepine [periplasm]

318. cadmium transport out via ABC system, periplasmatic
   ATP [cytosol] + Cadmium [cytosol] + H2O [cytosol] => ADP [cytosol] + Cadmium [periplasm] + H+ [cytosol] + phosphate [cytosol]

319. Cadmium diffusion extracellular to periplasm
   Cadmium [extracellular space] <=> Cadmium [periplasm]

320. CD6168 Glucuronide diffusion extracellular to periplasm
   CD6168 Glucuronide [extracellular space] <=> CD6168 Glucuronide [periplasm]

321. Glucuronate transport in via proton symport CD6168 Glucuronide, periplasmatic
   CD6168 Glucuronide [periplasm] + H+ [periplasm] => CD6168 Glucuronide [cytosol] + H+ [cytosol]

322. beta-glucuronidase reaction product export CD6168, periplasmatic
   CD6168 [cytosol] => CD6168 [periplasm]

323. CD6168 diffusion extracellular to periplasm
   CD6168 [extracellular space] <=> CD6168 [periplasm]

324. L-cysteinylglycine diffusion extracellular to periplasm
   L-cysteinylglycine [extracellular space] <=> L-cysteinylglycine [periplasm]

325. L-cysteinylglycine transport via ABC system, periplasmatic
   ATP [cytosol] + L-cysteinylglycine [periplasm] + H2O [cytosol] => ADP [cytosol] + L-cysteinylglycine [cytosol] + H+ [cytosol] + phosphate [cytosol]

326. Chloramphenicol 3-Glucuronide diffusion extracellular to periplasm
   Chloramphenicol 3-Glucuronide [extracellular space] <=> Chloramphenicol 3-Glucuronide [periplasm]

327. Glucuronate transport in via proton symport Chloramphenicol 3-Glucuronide, periplasmatic
   Chloramphenicol 3-Glucuronide [periplasm] + H+ [periplasm] => Chloramphenicol 3-Glucuronide [cytosol] + H+ [cytosol]

328. beta-glucuronidase reaction product export Chloramphenicol, periplasmatic
   Chloramphenicol [cytosol] => Chloramphenicol [periplasm]

329. Chloramphenicol diffusion extracellular to periplasm
   Chloramphenicol [extracellular space] <=> Chloramphenicol [periplasm]

330. Cholate diffusion extracellular to periplasm
   Cholate [extracellular space] <=> Cholate [periplasm]

331. Bile acid transport, cholate, periplasmatic
   Cholate [periplasm] + H+ [periplasm] <=> Cholate [cytosol] + H+ [cytosol]

332. Choline diffusion extracellular to periplasm
   Choline [extracellular space] <=> Choline [periplasm]

333. choline transport via proton symport, reversible, periplasmatic
   Choline [periplasm] + H+ [periplasm] <=> Choline [cytosol] + H+ [cytosol]

334. Citrate diffusion extracellular to periplasm
   Citrate [extracellular space] <=> Citrate [periplasm]

335. Citrate transport via succinate antiport, periplasmatic
   Citrate [periplasm] + Succinate [cytosol] <=> Citrate [cytosol] + Succinate [periplasm]

336. succinate transport via proton symport (2 H), periplasmatic
   2 H+ [periplasm] + Succinate [periplasm] => 2 H+ [cytosol] + Succinate [cytosol]

337. Succinate transport via diffusion, periplasmatic
   Succinate [cytosol] <=> Succinate [periplasm]

338. Succintate transport via proton symport (3 H), periplasmatic
   3 H+ [periplasm] + Succinate [periplasm] => 3 H+ [cytosol] + Succinate [cytosol]

339. Succinate diffusion extracellular to periplasm
   Succinate [extracellular space] <=> Succinate [periplasm]

340. Carboxycelecoxib Glucuronide diffusion extracellular to periplasm
   Carboxycelecoxib Glucuronide [extracellular space] <=> Carboxycelecoxib Glucuronide [periplasm]

341. Glucuronate transport in via proton symport Carboxycelecoxib Glucuronide, periplasmatic
   Carboxycelecoxib Glucuronide [periplasm] + H+ [periplasm] => Carboxycelecoxib Glucuronide [cytosol] + H+ [cytosol]

342. beta-glucuronidase reaction product export Carboxycelecoxib, periplasmatic
   Carboxycelecoxib [cytosol] => Carboxycelecoxib [periplasm]

343. Carboxycelecoxib diffusion extracellular to periplasm
   Carboxycelecoxib [extracellular space] <=> Carboxycelecoxib [periplasm]

344. Celecoxib Glucuronide diffusion extracellular to periplasm
   Celecoxib Glucuronide [extracellular space] <=> Celecoxib Glucuronide [periplasm]

345. Glucuronate transport in via proton symport Celecoxib Glucuronide, periplasmatic
   Celecoxib Glucuronide [periplasm] + H+ [periplasm] => Celecoxib Glucuronide [cytosol] + H+ [cytosol]

346. beta-glucuronidase reaction product export Celecoxib, periplasmatic
   Celecoxib [cytosol] => Celecoxib [periplasm]

347. Celecoxib diffusion extracellular to periplasm
   Celecoxib [extracellular space] <=> Celecoxib [periplasm]

348. beta-glucuronidase reaction product export Clopidogrel Carboxylic Acid, periplasmatic
   Clopidogrel Carboxylic Acid [cytosol] => Clopidogrel Carboxylic Acid [periplasm]

349. Clopidogrel Carboxylic Acid diffusion extracellular to periplasm
   Clopidogrel Carboxylic Acid [extracellular space] <=> Clopidogrel Carboxylic Acid [periplasm]

350. Clopidogrel Acyl-Beta-D-Glucuronide diffusion extracellular to periplasm
   Clopidogrel Acyl-Beta-D-Glucuronide [extracellular space] <=> Clopidogrel Acyl-Beta-D-Glucuronide [periplasm]

351. Glucuronate transport in via proton symport Clopidogrel Acyl-Beta-D-Glucuronide, periplasmatic
   Clopidogrel Acyl-Beta-D-Glucuronide [periplasm] + H+ [periplasm] => Clopidogrel Acyl-Beta-D-Glucuronide [cytosol] + H+ [cytosol]

352. Chloride diffusion extracellular to periplasm
   Chloride [extracellular space] <=> Chloride [periplasm]

353. Major Facilitator(MFS) TCDB:2.A.1.14.6, periplasmatic
   Chloride [periplasm] <=> Chloride [cytosol]

354. carbon dioxide diffusion extracellular to periplasm
   CO2 [extracellular space] <=> CO2 [periplasm]

355. CO2 Transporter via Diffusion, periplasmatic
   CO2 [periplasm] <=> CO2 [cytosol]

356. Co2+ diffusion extracellular to periplasm
   Co2+ [extracellular space] <=> Co2+ [periplasm]

357. cobalt transport in/out via permease (no H+), periplasmatic
   Co2+ [cytosol] <=> Co2+ [periplasm]

358. L-Carnitine diffusion extracellular to periplasm
   L-Carnitine [extracellular space] <=> L-Carnitine [periplasm]

359. Carnitine/butyrobetaine antiporter, periplasmatic
   L-Carnitine [periplasm] + gamma-butyrobetaine [cytosol] <=> L-Carnitine [cytosol] + gamma-butyrobetaine [periplasm]

360. gamma-butyrobetaine diffusion extracellular to periplasm
   gamma-butyrobetaine [extracellular space] <=> gamma-butyrobetaine [periplasm]

361. beta-glucuronidase reaction product export cerivastatin-M1, periplasmatic
   cerivastatin-M1 [cytosol] => cerivastatin-M1 [periplasm]

362. cerivastatin-M1 diffusion extracellular to periplasm
   cerivastatin-M1 [extracellular space] <=> cerivastatin-M1 [periplasm]

363. beta-glucuronidase reaction product export cerivastatin-M23, periplasmatic
   cerivastatin-M23 [cytosol] => cerivastatin-M23 [periplasm]

364. cerivastatin-M23 diffusion extracellular to periplasm
   cerivastatin-M23 [extracellular space] <=> cerivastatin-M23 [periplasm]

365. cytosine diffusion extracellular to periplasm
   cytosine [extracellular space] <=> cytosine [periplasm]

366. cytosine transport in via proton symport, periplasmatic
   cytosine [periplasm] + H+ [periplasm] => cytosine [cytosol] + H+ [cytosol]

367. crotonobetaine diffusion extracellular to periplasm
   crotonobetaine [extracellular space] <=> crotonobetaine [periplasm]

368. Crotonobetaine transport, periplasmatic
   crotonobetaine [cytosol] => crotonobetaine [periplasm]

369. Cu2+ diffusion extracellular to periplasm
   Cu2+ [extracellular space] <=> Cu2+ [periplasm]

370. Copper transport via ABC system, periplasmatic
   ATP [cytosol] + Cu2+ [periplasm] + H2O [cytosol] => ADP [cytosol] + Cu2+ [cytosol] + H+ [cytosol] + phosphate [cytosol]

371. Copper export via ATPase, periplasmatic
   ATP [cytosol] + Cu2+ [cytosol] + H2O [cytosol] => ADP [cytosol] + Cu2+ [periplasm] + H+ [cytosol] + phosphate [cytosol]

372. cerivastatin-M1-glucuronide diffusion extracellular to periplasm
   cerivastatin-M1-glucuronide [extracellular space] <=> cerivastatin-M1-glucuronide [periplasm]

373. Glucuronate transport in via proton symport cerivastatin-M1-glucuronide, periplasmatic
   cerivastatin-M1-glucuronide [periplasm] + H+ [periplasm] => cerivastatin-M1-glucuronide [cytosol] + H+ [cytosol]

374. cerivastatin-M23-glucuronide diffusion extracellular to periplasm
   cerivastatin-M23-glucuronide [extracellular space] <=> cerivastatin-M23-glucuronide [periplasm]

375. Glucuronate transport in via proton symport cerivastatin-M23-glucuronide, periplasmatic
   cerivastatin-M23-glucuronide [periplasm] + H+ [periplasm] => cerivastatin-M23-glucuronide [cytosol] + H+ [cytosol]

376. Cyanate diffusion extracellular to periplasm
   Cyanate [extracellular space] <=> Cyanate [periplasm]

377. Cyanate transport via proton symport, periplasmatic
   Cyanate [periplasm] + H+ [periplasm] => Cyanate [cytosol] + H+ [cytosol]

378. Cytidine diffusion extracellular to periplasm
   Cytidine [extracellular space] <=> Cytidine [periplasm]

379. cytidine transport in via proton symport, periplasmatic
   Cytidine [periplasm] + H+ [periplasm] => Cytidine [cytosol] + H+ [cytosol]

380. Cytidine Transport in via Sodium Symport, periplasmatic
   Cytidine [periplasm] + Sodium [periplasm] => Cytidine [cytosol] + Sodium [cytosol]

381. Clonazepam diffusion extracellular to periplasm
   Clonazepam [extracellular space] <=> Clonazepam [periplasm]

382. Deaminated Amiodarone Glucuronide (M14) diffusion extracellular to periplasm
   Deaminated Amiodarone Glucuronide (M14) [extracellular space] <=> Deaminated Amiodarone Glucuronide (M14) [periplasm]

383. Glucuronate transport in via proton symport Deaminated Amiodarone Glucuronide (M14), periplasmatic
   Deaminated Amiodarone Glucuronide (M14) [periplasm] + H+ [periplasm] => Deaminated Amiodarone Glucuronide (M14) [cytosol] + H+ [cytosol]

384. beta-glucuronidase reaction product export Deaminated Amiodarone (M5), periplasmatic
   Deaminated Amiodarone (M5) [cytosol] => Deaminated Amiodarone (M5) [periplasm]

385. Deaminated Amiodarone (M5) diffusion extracellular to periplasm
   Deaminated Amiodarone (M5) [extracellular space] <=> Deaminated Amiodarone (M5) [periplasm]

386. 2-deoxyadenosine diffusion extracellular to periplasm
   2-deoxyadenosine [extracellular space] <=> 2-deoxyadenosine [periplasm]

387. deoxyadenosine transport in via proton symport reversible, periplasmatic
   2-deoxyadenosine [periplasm] + H+ [periplasm] <=> 2-deoxyadenosine [cytosol] + H+ [cytosol]

388. Diclofenac Acyl Glucuronide diffusion extracellular to periplasm
   Diclofenac Acyl Glucuronide [extracellular space] <=> Diclofenac Acyl Glucuronide [periplasm]

389. Glucuronate transport in via proton symport Diclofenac Acyl Glucuronide, periplasmatic
   Diclofenac Acyl Glucuronide [periplasm] + H+ [periplasm] => Diclofenac Acyl Glucuronide [cytosol] + H+ [cytosol]

390. beta-glucuronidase reaction product export Diclofenac, periplasmatic
   Diclofenac [cytosol] => Diclofenac [periplasm]

391. Diclofenac diffusion extracellular to periplasm
   Diclofenac [extracellular space] <=> Diclofenac [periplasm]

392. Deoxycytidine diffusion extracellular to periplasm
   Deoxycytidine [extracellular space] <=> Deoxycytidine [periplasm]

393. deoxycytidine transport in via proton symport reversible, periplasmatic
   Deoxycytidine [periplasm] + H+ [periplasm] <=> Deoxycytidine [cytosol] + H+ [cytosol]

394. Di-N-Desethylamiodarone Glucuronide Conjugate (DDEA_Glc)  diffusion extracellular to periplasm
   Di-N-Desethylamiodarone Glucuronide Conjugate (DDEA_Glc) [extracellular space] <=> Di-N-Desethylamiodarone Glucuronide Conjugate (DDEA_Glc) [periplasm]

395. Glucuronate transport in via proton symport Di-N-Desethylamiodarone Glucuronide Conjugate (DDEA_Glc), periplasmatic
   Di-N-Desethylamiodarone Glucuronide Conjugate (DDEA_Glc) [periplasm] + H+ [periplasm] => Di-N-Desethylamiodarone Glucuronide Conjugate (DDEA_Glc) [cytosol] + H+ [cytosol]

396. beta-glucuronidase reaction product export Di-N-Desethylamiodarone (DDEA), periplasmatic
   Di-N-Desethylamiodarone (DDEA) [cytosol] => Di-N-Desethylamiodarone (DDEA) [periplasm]

397. Di-N-Desethylamiodarone (DDEA)  diffusion extracellular to periplasm
   Di-N-Desethylamiodarone (DDEA) [extracellular space] <=> Di-N-Desethylamiodarone (DDEA) [periplasm]

398. Desmethylastemozole Glucuronide diffusion extracellular to periplasm
   Desmethylastemozole Glucuronide [extracellular space] <=> Desmethylastemozole Glucuronide [periplasm]

399. Glucuronate transport in via proton symport Desmethylastemozole Glucuronide, periplasmatic
   Desmethylastemozole Glucuronide [periplasm] + H+ [periplasm] => Desmethylastemozole Glucuronide [cytosol] + H+ [cytosol]

400. beta-glucuronidase reaction product export Desmethylastemizole, periplasmatic
   Desmethylastemizole [cytosol] => Desmethylastemizole [periplasm]

401. Desmethylastemizole diffusion extracellular to periplasm
   Desmethylastemizole [extracellular space] <=> Desmethylastemizole [periplasm]

402. Gemcitabine diffusion extracellular to periplasm
   Gemcitabine [extracellular space] <=> Gemcitabine [periplasm]

403. Cytidine Deaminase (Gemcitabine), periplasmatic
   Gemcitabine + H2O + H+ => 2,2-Difluorodeoxyuridine + Ammonium  (periplasm)

404. 2,2-Difluorodeoxyuridine diffusion extracellular to periplasm
   2,2-Difluorodeoxyuridine [extracellular space] <=> 2,2-Difluorodeoxyuridine [periplasm]

405. Deoxyguanosine diffusion extracellular to periplasm
   Deoxyguanosine [extracellular space] <=> Deoxyguanosine [periplasm]

406. deoxyguanosine transport in via proton symport, periplasmatic
   Deoxyguanosine [periplasm] + H+ [periplasm] => Deoxyguanosine [cytosol] + H+ [cytosol]

407. 2,3-dihydroxicinnamic acid diffusion extracellular to periplasm
   2,3-dihydroxicinnamic acid [extracellular space] <=> 2,3-dihydroxicinnamic acid [periplasm]

408. 2,3-dihydroxicinnamic acid transport in via proton symport reversible, periplasmatic
   2,3-dihydroxicinnamic acid [periplasm] + H+ [periplasm] <=> 2,3-dihydroxicinnamic acid [cytosol] + H+ [cytosol]

409. 3-(2,3-Dihydroxyphenyl)propanoate diffusion extracellular to periplasm
   3-(2,3-Dihydroxyphenyl)propanoate [extracellular space] <=> 3-(2,3-Dihydroxyphenyl)propanoate [periplasm]

410. 3-(2,3-Dihydroxyphenyl)propanoate transport in via proton symport reversible, periplasmatic
   3-(2,3-Dihydroxyphenyl)propanoate [periplasm] + H+ [periplasm] <=> 3-(2,3-Dihydroxyphenyl)propanoate [cytosol] + H+ [cytosol]

411. Digoxin 16-Glucuronide diffusion extracellular to periplasm
   Digoxin 16-Glucuronide [extracellular space] <=> Digoxin 16-Glucuronide [periplasm]

412. Glucuronate transport in via proton symport Digoxin 16-Glucuronide, periplasmatic
   Digoxin 16-Glucuronide [periplasm] + H+ [periplasm] => Digoxin 16-Glucuronide [cytosol] + H+ [cytosol]

413. beta-glucuronidase reaction product export Digoxin, periplasmatic
   Digoxin [cytosol] => Digoxin [periplasm]

414. Digoxin diffusion extracellular to periplasm
   Digoxin [extracellular space] <=> Digoxin [periplasm]

415. Deoxyinosine diffusion extracellular to periplasm
   Deoxyinosine [extracellular space] <=> Deoxyinosine [periplasm]

416. deoxyinosine transport in via proton symport, periplasmatic
   Deoxyinosine [periplasm] + H+ [periplasm] => Deoxyinosine [cytosol] + H+ [cytosol]

417. Deleobuvir Glucuronide diffusion extracellular to periplasm
   Deleobuvir Glucuronide [extracellular space] <=> Deleobuvir Glucuronide [periplasm]

418. Glucuronate transport in via proton symport Deleobuvir Glucuronide, periplasmatic
   Deleobuvir Glucuronide [periplasm] + H+ [periplasm] => Deleobuvir Glucuronide [cytosol] + H+ [cytosol]

419. beta-glucuronidase reaction product export Deleobuvir, periplasmatic
   Deleobuvir [cytosol] => Deleobuvir [periplasm]

420. Deleobuvir diffusion extracellular to periplasm
   Deleobuvir [extracellular space] <=> Deleobuvir [periplasm]

421. Dimethylamine diffusion extracellular to periplasm
   Dimethylamine [extracellular space] <=> Dimethylamine [periplasm]

422. Dimethylamine transport via proton symport, reversible, periplasmatic
   Dimethylamine [periplasm] + H+ [periplasm] <=> Dimethylamine [cytosol] + H+ [cytosol]

423. Dimethyl sulfoxide diffusion extracellular to periplasm
   Dimethyl sulfoxide [extracellular space] <=> Dimethyl sulfoxide [periplasm]

424. Dimethyl sulfide diffusion extracellular to periplasm
   Dimethyl sulfide [extracellular space] <=> Dimethyl sulfide [periplasm]

425. beta-glucuronidase reaction product export 5-O-Desmethyl Donepezil, periplasmatic
   5-O-Desmethyl Donepezil [cytosol] => 5-O-Desmethyl Donepezil [periplasm]

426. 5-O-Desmethyl Donepezil diffusion extracellular to periplasm
   5-O-Desmethyl Donepezil [extracellular space] <=> 5-O-Desmethyl Donepezil [periplasm]

427. beta-glucuronidase reaction product export 6-O-Desmethyldonepezil, periplasmatic
   6-O-Desmethyldonepezil [cytosol] => 6-O-Desmethyldonepezil [periplasm]

428. 6-O-Desmethyldonepezil diffusion extracellular to periplasm
   6-O-Desmethyldonepezil [extracellular space] <=> 6-O-Desmethyldonepezil [periplasm]

429. Donepezil Metabolite M11 diffusion extracellular to periplasm
   Donepezil Metabolite M11 [extracellular space] <=> Donepezil Metabolite M11 [periplasm]

430. Glucuronate transport in via proton symport Donepezil Metabolite M11, periplasmatic
   Donepezil Metabolite M11 [periplasm] + H+ [periplasm] => Donepezil Metabolite M11 [cytosol] + H+ [cytosol]

431. Donepezil Metabolite M12 diffusion extracellular to periplasm
   Donepezil Metabolite M12 [extracellular space] <=> Donepezil Metabolite M12 [periplasm]

432. Glucuronate transport in via proton symport Donepezil Metabolite M12, periplasmatic
   Donepezil Metabolite M12 [periplasm] + H+ [periplasm] => Donepezil Metabolite M12 [cytosol] + H+ [cytosol]

433. Donepezil Metabolite M13 diffusion extracellular to periplasm
   Donepezil Metabolite M13 [extracellular space] <=> Donepezil Metabolite M13 [periplasm]

434. Glucuronate transport in via proton symport Donepezil Metabolite M13, periplasmatic
   Donepezil Metabolite M13 [periplasm] + H+ [periplasm] => Donepezil Metabolite M13 [cytosol] + H+ [cytosol]

435. Donepezil Metabolite M14 diffusion extracellular to periplasm
   Donepezil Metabolite M14 [extracellular space] <=> Donepezil Metabolite M14 [periplasm]

436. Glucuronate transport in via proton symport Donepezil Metabolite M14, periplasmatic
   Donepezil Metabolite M14 [periplasm] + H+ [periplasm] => Donepezil Metabolite M14 [cytosol] + H+ [cytosol]

437. beta-glucuronidase reaction product export Donepezil Metabolite M9, periplasmatic
   Donepezil Metabolite M9 [cytosol] => Donepezil Metabolite M9 [periplasm]

438. Donepezil Metabolite M9 diffusion extracellular to periplasm
   Donepezil Metabolite M9 [extracellular space] <=> Donepezil Metabolite M9 [periplasm]

439. Etravarine Dihydroxylated Glucuronide diffusion extracellular to periplasm
   Etravarine Dihydroxylated Glucuronide [extracellular space] <=> Etravarine Dihydroxylated Glucuronide [periplasm]

440. Glucuronate transport in via proton symport Etravarine Dihydroxylated Glucuronide, periplasmatic
   Etravarine Dihydroxylated Glucuronide [periplasm] + H+ [periplasm] => Etravarine Dihydroxylated Glucuronide [cytosol] + H+ [cytosol]

441. beta-glucuronidase reaction product export Etravarine Dihydroxylated (M4  M5  M6), periplasmatic
   Etravarine Dihydroxylated (M4, M5, M6) [cytosol] => Etravarine Dihydroxylated (M4, M5, M6) [periplasm]

442. Etravarine Dihydroxylated (M4, M5, M6) diffusion extracellular to periplasm
   Etravarine Dihydroxylated (M4, M5, M6) [extracellular space] <=> Etravarine Dihydroxylated (M4, M5, M6) [periplasm]

443. Dihydroxyvoriconazole Glucuronide diffusion extracellular to periplasm
   Dihydroxyvoriconazole Glucuronide [extracellular space] <=> Dihydroxyvoriconazole Glucuronide [periplasm]

Subsystem: Transport, periplasmatic